1284663.3 (emmamglass/PATHGENN): Porphyrin and chlorophyll metabolism
Organism: Lactiplantibacillus plantarum ZJ316
12 reactions and 15 genes.
The model file names no subsystems; reactions are grouped by the subsystem or pathway that their identifiers have in BiGG, VMH, KEGG or MetaCyc, so a group may be only a fragment of its pathway.
The model names genes by KEGG entries, such as tvu:AB849_013105. These are probably homologs, not this organism's own genes.

- Hydroxymethylbilane <=> UroporphyrinogenIII + H2O in the cytosol. Hydroxymethylbilane hydro-lyase(cyclizing) (EC 4.2.1.75), encoded by tvu:AB849_013105.
- 2 S-Adenosyl-L-methionine + UroporphyrinogenIII <=> Precorrin 2 + 2 S-Adenosyl-homocysteine + H+ in the cytosol. Uroporphyrinogen Methyltransferase (EC 2.1.1.107), encoded by tvu:AB849_013105.
- Cobalt-precorrin 5B + S-Adenosyl-L-methionine <=> Cobalt-precorrin 6 + S-Adenosyl-homocysteine + H+ in the cytosol. S-Adenosyl-L-Methionine:Cobalt-Precorrin-5B (C1)-Methyltransferase (EC 2.1.1.195), encoded by fpa:FPR_29210 or fpra:CG447_11805 or pth:PTH_0951.
- Co2+ + Sirohydrochlorin <=> Cobalt-precorrin 2 + 2 H+ in the cytosol. Anaerobic Cobalt Chelatase (EC 4.99.1.3), encoded by kal:KALB_1452.
- Dimethylbenzimidazole + Nicotinate ribonucleotide <=> H+ + Niacin + alpha-Ribazole 5'-phosphate in the cytosol. CobT (EC 2.4.2.21), encoded by bpsa:BBU_1201 or bpl:BURPS1106A_1037.
- alpha-Ribazole 5'-phosphate + H2O => alpha-Ribazole + Phosphate in the cytosol. alpha-ribazole 5-phosphate phosphatase (EC 3.1.3.73), encoded by bpro:PMF13cell1_03450 or thep:DYI95_010310 or lcx:LCA12A_0173.
- L-Glutamate1-semialdehyde <=> 5-Aminolevulinate in the cytosol. (S)-4-Amino-5-oxopentanoate 4,5-aminomutase (EC 5.4.3.8), encoded by nah:F5544_08375.
- 2 Bilirubin + O2 => 2 Biliverdin + 2 H2O in the cytosol. Bilirubin:oxygen oxidoreductase (EC 1.3.3.5), encoded by pue:FV140_01735.
- Adenosyl cobyrinate diamide + 4 H2O + 4 ATP + 4 L-Glutamine <=> Adenosylcobyric acid + 4 ADP + 4 Phosphate + 4 L-Glutamate + 4 H+ in the cytosol. adenosylcobyric acid synthase (glutamine-hydrolysing) (EC 6.3.5.10), encoded by mru:mru_1638.
- Cobalt-precorrin 8 <=> Cobyrinate + H+ in the cytosol. precorrin-8X methylmutase (EC 5.4.1.2, 5.4.99.60), encoded by cmp:Cha6605_1889.
- Precorrin 8 + 3 H+ <=> Hydrogenobyrinate in the cytosol. Precorrin 8X 11,12-methylmutase (EC 5.4.1.2, 5.4.99.61), encoded by cmp:Cha6605_1889.
- Protoporphyrin + Fe2+ <=> Heme + 2 H+ in the cytosol. FCLT (EC 4.99.1.1), encoded by lpj:JDM1_1096.

Genes: bpro:PMF13cell1_03450, thep:DYI95_010310, lcx:LCA12A_0173, tvu:AB849_013105, kal:KALB_1452, fpa:FPR_29210, fpra:CG447_11805, pth:PTH_0951, bpsa:BBU_1201, bpl:BURPS1106A_1037, nah:F5544_08375, pue:FV140_01735, mru:mru_1638, cmp:Cha6605_1889, lpj:JDM1_1096